Path2Models BMID000000140568: Taurine and hypotaurine metabolism
Organism: Synechococcus sp. (strain RCC307)
5 reactions and 5 genes.
The model assigns no subsystems; reactions are grouped by the KEGG pathway of their KEGG reaction, so a group may be only a fragment of its pathway. Arrows are two-way because the pipeline did not curate directions.

reaction | equation | compartment | EC | gene rule | PMID
L-Alanine:NAD+ oxidoreductase (deaminating) | H2O + L-alanine zwitterion + NAD(+) ⇌ H(+) + NADH(2-) + NH4(+) + pyruvate | intracellular | 1.4.1.1 | SynRCC307_1871 or SynRCC307_1294 | -
L-glutamate:NAD+ oxidoreductase (deaminating) | H2O + NAD(+) + L-glutamate ⇌ H(+) + NADH(2-) + NH4(+) + 2-oxoglutarate | intracellular | 1.4.1.2, 1.4.1.3, 1.4.1.4 | SynRCC307_1458 | -
3-Sulfo-L-alanine carboxy-lyase (taurine-forming) | H(+) + L-cysteate(1-) ⇌ CO(2) + taurine | intracellular | 4.1.1.-, 4.1.1.15, 4.1.1.29 | SynRCC307_1544 | -
3-Sulfino-L-alanine carboxy-lyase | H(+) + 3-sulfino-L-alanine ⇌ CO(2) + hypotaurine zwitterion | intracellular | 4.1.1.15, 4.1.1.29 | SynRCC307_1544 | -
(5-L-glutamyl)-peptide:taurine 5-glutamyltransferase | taurine + (5-L-Glutamyl)-peptide ⇌ a peptide + 5-Glutamyl-taurine | intracellular | 2.3.2.2 | SynRCC307_1652 | -